Primary amine metabolism in Salmonella enterica subsp enterica serovar Enteritidis str SARB17
Subsystem of AGORA2 Salmonella enterica subsp enterica serovar Enteritidis str SARB17, a genome-scale metabolic model of Salmonella enterica subsp enterica serovar Enteritidis str SARB17, version 2.01. It holds 3 reactions and 3 genes.

1. Octopamine hydro-lyase (deaminating)
   p-Hydroxyphenylethanolamine <=> (4-hydroxyphenyl)acetaldehyde + Ammonium  (cytosol)
   Genes: WP_001728025.1 or SEEERB17_RS36525

2. NADH:trimethylamine-N-oxide oxidoreductase, irreversible
   Flavin adenine dinucleotide oxidized + Water + trimethylamine => Flavin adenine dinucleotide reduced + proton + Trimethylamine N-oxide  (cytosol)
   Genes: SEEERB17_RS46940

3. NADH:trimethylamine-N-oxide oxidorductase, irreversible
   2 proton + Nicotinamide adenine dinucleotide - reduced + Trimethylamine N-oxide => Water + Nicotinamide adenine dinucleotide + trimethylamine  (cytosol)
   Genes: SEEERB17_RS46940

Genes: SEEERB17_RS46940, WP_001728025.1, SEEERB17_RS36525